Serinicoccus-marinus (paromita98/RECONSTRUCTION-OF-GENOME-SCALE-METABOLIC-MODEL): putrescine degradation V
Organism: Serinicoccus marinus
3 reactions and 4 genes.

1. 3-aminopropanal:NAD+ oxidoreductase (rxn00653_c0), EC 1.2.1.5
   2 H+ + NADH + beta-Alanine <-> H2O + NAD + 3-Aminopropanal  (cytosol)
   Genes: NZ_CP043808_1_1169361_1170830 or NZ_CP043808_1_118565_117186 or NZ_CP043808_1_1243230_1244666
   KEGG R00904; MetaNetX MNXR95748

2. 4-aminobutanal:NAD+ 1-oxidoreductase (rxn01851_c0), EC 1.2.1.3, 1.1.1.70
   H2O + NAD + 4-Aminobutanal -> 2 H+ + NADH + GABA  (cytosol)
   Genes: NZ_CP043808_1_1169361_1170830 or NZ_CP043808_1_118565_117198 or NZ_CP043808_1_1243230_1244666
   KEGG R02549; MetaNetX MNXR95191

3. 1-pyrroline dehydrogenase (rxn13788_c0), EC 1.2.1.19, 1.5.1.35
   2 H2O + NAD + 1-Pyrroline -> 2 H+ + NADH + GABA  (cytosol)
   Genes: NZ_CP043808_1_1169361_1170830 or NZ_CP043808_1_118565_117198 or NZ_CP043808_1_1243230_1244666
   MetaNetX MNXR114986